Path2Models BMID000000140612: Phenylpropanoid biosynthesis
Organism: Rhodobacter sphaeroides (strain ATCC 17023 / 2.4.1 / NCIB 8253 / DSM 158)
2 reactions and 1 gene.
The model assigns no subsystems; reactions are grouped by the KEGG pathway of their KEGG reaction, so a group may be only a fragment of its pathway. Arrows are two-way because the pipeline did not curate directions.

- H2O + cis-beta-D-glucosyl-2-hydroxycinnamate <-> cis-2-coumarate + D-glucopyranose in the intracellular. beta-D-Glucosyl-2-coumarinate glucohydrolase (EC 3.2.1.21), encoded by RSP_2874.
- H2O + coumarin <-> H(+) + cis-2-coumarate in the intracellular. R04999, no gene assigned.